heme b biosynthesis I (aerobic) in an organism or community that the file does not name
Subsystem of LF82 (PaulineGHG/aucomana), a genome-scale metabolic model of an organism or community that the file does not name. It holds 4 reactions and 9 genes.

1. Ferrochelatase
   protoheme + 2 H+ <-> protoporphyrin IX + Fe2+  (cytosol)
   Genes: LF82_0982

2. Uroporphyrinogen decarboxylase
   4 H+ + uroporphyrinogen-III -> coproporphyrinogen III + 4 CO2  (cytosol)
   Genes: LF82_0979

3. Coproporphyrinogen:oxygen oxidoreductase(decarboxylating)
   coproporphyrinogen III + dioxygen + 2 H+ -> 2 H2O + 2 CO2 + protoporphyrinogen IX  (cytosol)
   Genes: (LF82_0984) or (LF82_0980) or (LF82_543 and LF82_604) or (LF82_3195)

4. Protoporphyrinogen-IX:oxygen oxidoreductase
   protoporphyrinogen IX + 3 dioxygen -> protoporphyrin IX + 3 hydrogen peroxide  (cytosol)
   Genes: (LF82_0986) or (LF82_0981)

Genes: LF82_0982, LF82_0986, LF82_0981, LF82_0984, LF82_0980, LF82_543, LF82_604, LF82_3195, LF82_0979